One subsystem of 69823.0 (lanl/friendlyNets), a genome-scale metabolic model of Selenomonas sputigena: 3 reactions and 3 genes.
The model file names no subsystems; reactions are grouped by the subsystem or pathway that their identifiers have in BiGG, VMH, KEGG or MetaCyc, so a group may be only a fragment of its pathway.

- UTP + Glucose-1-phosphate → PPi + UDP-glucose in the cytosol. UTP:alpha-D-glucose-1-phosphate uridylyltransferase (EC 2.7.7.9), encoded by WP_265070329.1.
- 2 NAD + UDP-glucose + H2O ⇌ 2 NADH + UDPglucuronate + 3 H+ in the cytosol. UDP-glucose:NAD+ 6-oxidoreductase (EC 1.1.1.22), encoded by WP_265070433.1.
- L-Lyxitol + NADP ⇌ L-Arabinose + NADPH + H+ in the cytosol. L-Arabitol:NADP+ 1-oxidoreductase (EC 1.1.1.21), encoded by WP_265070419.1.

Subsystem: Pentose and glucuronate interconversions